824.5 (emmamglass/PATHGENN): Glucosinolate biosynthesis
Organism: Campylobacter gracilis
6 reactions and 1 gene.
The model file names no subsystems; reactions are grouped by the subsystem or pathway that their identifiers have in BiGG, VMH, KEGG or MetaCyc, so a group may be only a fragment of its pathway.
The model names genes by KEGG entries, such as cgra:CGRAC_2123. These are probably homologs, not this organism's own genes.

reaction | equation | compartment | EC | gene rule | PMID
2-(2'-methylthio)ethylmalate hydroxymutase | 2-(2'-Methylthio)ethylmalate <-> 3-(2'-Methylthio)ethylmalate | cytosol | 5.4.4.- | cgra:CGRAC_2123 | -
2-(3'-methylthio)heptylmalate hydroxymutase | 2-(7'-Methylthio)heptylmalate <-> 3-(7'-Methylthio)heptylmalate | cytosol | 5.4.4.- | cgra:CGRAC_2123 | -
2-(3'-methylthio)butylmalate hydroxymutase | 2-(4'-Methylthio)butylmalate <-> 3-(4'-Methylthio)butylmalate | cytosol | 5.4.4.- | cgra:CGRAC_2123 | -
2-(3'-methylthio)pentylmalate hydroxymutase | 2-(5'-Methylthio)pentylmalate <-> 3-(5'-Methylthio)pentylmalate | cytosol | 5.4.4.- | cgra:CGRAC_2123 | -
2-(3'-methylthio)hexylmalate hydroxymutase | 2-(6'-Methylthio)hexylmalate <-> 3-(6'-Methylthio)hexylmalate | cytosol | 5.4.4.- | cgra:CGRAC_2123 | -
2-(3'-methylthio)propylmalate hydroxymutase | 2-(3'-Methylthio)propylmalate <-> 3-(3'-Methylthio)propylmalate | cytosol | 5.4.4.- | cgra:CGRAC_2123 | -